bin56.mdl (vicru93/Community-scale-metabolic-modelling-in-AD), a genome-scale metabolic model of an organism or community that the file does not name: subsystems with one or two reactions
The model file names no subsystems; reactions are grouped by the subsystem or pathway that their identifiers have in BiGG, VMH, KEGG or MetaCyc, so a group may be only a fragment of its pathway.

1. aminopeptidase, EC 3.4.13.18
   H2O + gly-asp-L <=> Glycine + L-Aspartate  (cytosol)
   Genes: (bin56.fa_assembly.RAST.CDS.518 and bin56.fa_assembly.RAST.CDS.2074_mRNA and bin56.fa_assembly.RAST.CDS.2074 and bin56.fa_assembly.RAST.CDS.518_mRNA) or (bin56.fa_assembly.RAST.CDS.497_mRNA and bin56.fa_assembly.RAST.CDS.497)
2. methionyl aminopeptidase
   H2O + gly-glu-L <=> L-Glutamate + Glycine  (cytosol)
   Genes: (bin56.fa_assembly.RAST.CDS.518 and bin56.fa_assembly.RAST.CDS.2074_mRNA and bin56.fa_assembly.RAST.CDS.2074 and bin56.fa_assembly.RAST.CDS.518_mRNA) or (bin56.fa_assembly.RAST.CDS.497_mRNA and bin56.fa_assembly.RAST.CDS.497)
Subsystem: Amino Acid Metabolism

1. S-ribosylhomocysteine lyase, EC 4.4.1.21
   S-Ribosylhomocysteine => Homocysteine + 4-5-dihydroxy-2-3-pentanedione  (cytosol)
   Genes: bin56.fa_assembly.RAST.CDS.201
Subsystem: S-adenosyl-L-methionine cycle I

1. O3-acetyl-L-serine:thiosulfate 2-amino-2-carboxyethyltransferase (reducing, L-cysteine-forming), EC 2.5.1.47, 2.5.1.49
   H2S2O3 + O-Acetyl-L-serine + trdrd => Acetate + H+ + Sulfite + L-Cysteine + trdox  (cytosol)
   Genes: bin56.fa_assembly.RAST.CDS.908 and bin56.fa_assembly.RAST.CDS.908_mRNA
2. Adenosine 3',5'-bisphosphate 3'-phosphohydrolase, EC 3.1.3.7
   H2O + Adenosine 3-5-bisphosphate => Phosphate + AMP  (cytosol)
   Genes: bin56.fa_assembly.RAST.CDS.625_mRNA and bin56.fa_assembly.RAST.CDS.625 and bin56.fa_assembly.RAST.CDS.2730_mRNA and bin56.fa_assembly.RAST.CDS.2730
Subsystem: Cysteine Metabolism

1. NADH dehydrogenase (menaquinone-8 & 0 protons), EC 1.6.5.3
   NADH + H+ + Menaquinone 8 => NAD + Menaquinol 8  (cytosol)
   Genes: bin56.fa_assembly.RAST.CDS.1602_mRNA and bin56.fa_assembly.RAST.CDS.1602
2. quinone reductase, EC 1.6.5.3, 1.6.5.2
   NADH + H+ + 2-Demethylmenaquinone 8 => NAD + 2-Demethylmenaquinol 8  (cytosol)
   Genes: bin56.fa_assembly.RAST.CDS.1602_mRNA and bin56.fa_assembly.RAST.CDS.1602
Subsystem: Oxidative Phosphorylation

1. ATP:acetate phosphotransferase, EC 2.7.2.1, 2.7.2.15
   ATP + Acetate <=> ADP + Acetylphosphate  (cytosol)
   Genes: bin56.fa_assembly.RAST.CDS.2375 and bin56.fa_assembly.RAST.CDS.1007 and bin56.fa_assembly.RAST.CDS.2375_mRNA and bin56.fa_assembly.RAST.CDS.1007_mRNA
2. acetyl-CoA:phosphate acetyltransferase, EC 2.3.1.8
   Phosphate + Acetyl-CoA <=> CoA + Acetylphosphate  (cytosol)
   Genes: bin56.fa_assembly.RAST.CDS.1441_mRNA and bin56.fa_assembly.RAST.CDS.1441
Subsystem: Taurine and hypotaurine metabolism

1. 2-deoxy-D-gluconate 3-dehydrogenase, EC 1.1.1.125
   NAD + 2-Deoxy-D-gluconate <=> NADH + H+ + 3-Dehydro-2-deoxy-D-gluconate  (cytosol)
   Genes: bin56.fa_assembly.RAST.CDS.2064
Subsystem: 2-deoxy-D-glucose 6-phosphate degradation

1. acetaldehyde:NAD+ oxidoreductase (CoA-acetylating), EC 1.2.1.10
   NAD + CoA + Acetaldehyde <=> NADH + Acetyl-CoA + H+  (cytosol)
   Genes: bin56.fa_assembly.RAST.CDS.2798 or bin56.fa_assembly.RAST.CDS.2798
2. L-Phenylalanine:2-oxoglutarate aminotransferase, EC 2.6.1.57, 2.6.1.1, 2.6.1.9, 2.6.1.5, 2.6.1.58
   2-Oxoglutarate + L-Phenylalanine <=> L-Glutamate + Phenylpyruvate  (cytosol)
   Genes: (bin56.fa_assembly.RAST.CDS.619_mRNA and bin56.fa_assembly.RAST.CDS.2135 and bin56.fa_assembly.RAST.CDS.2135_mRNA and bin56.fa_assembly.RAST.CDS.619) or (bin56.fa_assembly.RAST.CDS.704_mRNA and bin56.fa_assembly.RAST.CDS.704)
Subsystem: Phenylalanine metabolism

1. ATP:L-selenomethione S-adenosyltransferase, EC 2.5.1.6
   H2O + ATP + Selenomethionine => Phosphate + PPi + H+ + Se-Adenosylselenomethionine  (cytosol)
   Genes: bin56.fa_assembly.RAST.CDS.941_mRNA and bin56.fa_assembly.RAST.CDS.941
Subsystem: Selenoamino acid metabolism

1. UDP-N-acetyl-D-mannosamine:N-acetyl-beta-D-glucosaminyldiphosphoundecaprenol beta-1,4-N-acetylmannosaminyltransferase, EC 2.4.1.187
   UDP-N-acetyl-D-mannosamine + Undecaprenyl diphospho N-acetyl-glucosamine <=> UDP + N-Acetyl-beta-D-mannosaminyl-1,4-N-acetyl-D- glucosaminyldiphosphoundecaprenol  (cytosol)
   Genes: bin56.fa_assembly.RAST.CDS.1250_mRNA and bin56.fa_assembly.RAST.CDS.1250
Subsystem: poly(ribitol phosphate) wall teichoic acid biosynthesis I (B. subtilis)

1. Ammonia transport via diffusion
   NH3 [extracellular space] <=> NH3 [cytosol]
   Genes: bin56.fa_assembly.RAST.CDS.2714
2. CO2 transporter via diffusion
   CO2 [extracellular space] <=> CO2 [cytosol]
Subsystem: Transport, Peroxisomal

1. L-Aspartate-4-semialdehyde hydro-lyase (adding pyruvate and cyclizing), EC 4.2.1.52
   Pyruvate + L-Aspartate4-semialdehyde => 2 H2O + H+ + Dihydrodipicolinate  (cytosol)
   Genes: bin56.fa_assembly.RAST.CDS.783 and bin56.fa_assembly.RAST.CDS.783_mRNA and bin56.fa_assembly.RAST.CDS.1367 and bin56.fa_assembly.RAST.CDS.1367_mRNA
Subsystem: L-lysine biosynthesis I

1. trans-hexaprenyltranstransferase, EC 2.5.1.30, 2.5.1.-
   Isopentenyldiphosphate + all-trans-Hexaprenyl diphosphate => PPi + H+ + all-trans-Heptaprenyl diphosphate  (cytosol)
   Genes: bin56.fa_assembly.RAST.CDS.1615 and bin56.fa_assembly.RAST.CDS.1615_mRNA
Subsystem: Teichoic acid biosynthesis

1. ATP:riboflavin 5'-phosphotransferase, EC 2.7.1.26
   ATP + Riboflavin <=> ADP + FMN + H+  (cytosol)
   Genes: bin56.fa_assembly.RAST.CDS.2728
2. ATP:FMN adenylyltransferase, EC 2.7.7.2
   ATP + FMN => PPi + FAD  (cytosol)
   Genes: bin56.fa_assembly.RAST.CDS.2728
Subsystem: Riboflavin metabolism

1. Sedoheptulose 1,7-bisphosphate D-glyceraldehyde-3-phosphate-lyase, EC 4.1.2.13, 4.1.2.-
   Sedoheptulose 1,7-bisphosphate <=> Glycerone-phosphate + D-Erythrose4-phosphate  (cytosol)
   Genes: bin56.fa_assembly.RAST.CDS.1175_mRNA and bin56.fa_assembly.RAST.CDS.1175
2. D-Fructose 6-phosphate:D-glyceraldehyde-3-phosphate glycolaldehyde transferase, EC 2.2.1.1
   D-fructose-6-phosphate + Glyceraldehyde3-phosphate <=> D-Xylulose5-phosphate + D-Erythrose4-phosphate  (cytosol)
   Genes: bin56.fa_assembly.RAST.CDS.1233 and bin56.fa_assembly.RAST.CDS.849_mRNA and bin56.fa_assembly.RAST.CDS.1233_mRNA and bin56.fa_assembly.RAST.CDS.849
Subsystem: Carbon fixation in photosynthetic organisms

1. Undecaprenyl-diphospho-N-acetylmuramoyl-(N-acetylglucosamine)-, EC 6.3.1.2
   ATP + NH3 + Undecaprenyl-diphospho-N-acetylmuramoyl-(N-acetylglucosamine)-L-alanyl-D-glutamyl-L-lysyl-D-alanyl-D-alanine => ADP + Phosphate + H+ + Undecaprenyl-diphospho-N-acetylmuramoyl-(N-acetylglucosamine)-L-alanyl-D-glutaminyl-L-lysyl-D-alanyl-D-alanine  (cytosol)
   Genes: bin56.fa_assembly.RAST.CDS.1545_mRNA and bin56.fa_assembly.RAST.CDS.1545
Subsystem: Peptidoglycan Metabolism

1. murein D,D-carboxypeptidase (murein5p4p) (periplasm), EC 3.4.16.4
   H2O + two linked disacharide pentapeptide and tetrapeptide murein units (uncrosslinked, middle of chain) <=> D-Alanine + two linked disacharide tetrapeptide murein units (uncrosslinked, middle of chain)  (cytosol)
   Genes: bin56.fa_assembly.RAST.CDS.2184_mRNA and bin56.fa_assembly.RAST.CDS.175 and bin56.fa_assembly.RAST.CDS.2874 and bin56.fa_assembly.RAST.CDS.987_mRNA and bin56.fa_assembly.RAST.CDS.1406 and bin56.fa_assembly.RAST.CDS.2184 and bin56.fa_assembly.RAST.CDS.2874_mRNA and bin56.fa_assembly.RAST.CDS.280 and bin56.fa_assembly.RAST.CDS.1119_mRNA and bin56.fa_assembly.RAST.CDS.1486 and bin56.fa_assembly.RAST.CDS.1119 and bin56.fa_assembly.RAST.CDS.280_mRNA and bin56.fa_assembly.RAST.CDS.175_mRNA and bin56.fa_assembly.RAST.CDS.1406_mRNA and bin56.fa_assembly.RAST.CDS.1486_mRNA and bin56.fa_assembly.RAST.CDS.987
2. murein D,D-carboxypeptidase (murein5px4p) (periplasm), EC 3.4.16.4
   H2O + two disacharide linked murein units, pentapeptide crosslinked tetrapeptide (A2pm->D-ala) (middle of chain) <=> D-Alanine + two disacharide linked murein units, tetrapeptide corsslinked tetrapeptide (A2pm->D-ala) (middle of chain)  (cytosol)
   Genes: bin56.fa_assembly.RAST.CDS.2184_mRNA and bin56.fa_assembly.RAST.CDS.175 and bin56.fa_assembly.RAST.CDS.2874 and bin56.fa_assembly.RAST.CDS.987_mRNA and bin56.fa_assembly.RAST.CDS.1406 and bin56.fa_assembly.RAST.CDS.2184 and bin56.fa_assembly.RAST.CDS.2874_mRNA and bin56.fa_assembly.RAST.CDS.280 and bin56.fa_assembly.RAST.CDS.1119_mRNA and bin56.fa_assembly.RAST.CDS.1486 and bin56.fa_assembly.RAST.CDS.1119 and bin56.fa_assembly.RAST.CDS.280_mRNA and bin56.fa_assembly.RAST.CDS.175_mRNA and bin56.fa_assembly.RAST.CDS.1406_mRNA and bin56.fa_assembly.RAST.CDS.1486_mRNA and bin56.fa_assembly.RAST.CDS.987
Subsystem: Murein Biosynthesis

1. Biotin:CoA ligase (AMP-forming), EC 6.3.4.11, 6.3.4.9, 6.2.1.11, 6.3.4.10, 6.3.4.15
   ATP + BIOT => PPi + Biotinyl-5-AMP  (cytosol)
   Genes: bin56.fa_assembly.RAST.CDS.2717
2. Biotinyl-5'-AMP:apo-[carboxylase] ligase (AMP-forming), EC 6.3.4.10, 6.3.4.9, 6.3.4.11, 6.3.4.15
   Biotinyl-5-AMP + Apo-[carboxylase] <=> AMP + H+ + Holo-[carboxylase]  (cytosol)
   Genes: bin56.fa_assembly.RAST.CDS.2717
Subsystem: Biotin metabolism

1. Superoxide:superoxide oxidoreductase, EC 1.15.1.1
   O2 + H2O2 => 2 H+ + 2 O2-  (cytosol)
   Genes: bin56.fa_assembly.RAST.CDS.1967 and bin56.fa_assembly.RAST.CDS.1967_mRNA
Subsystem: superoxide radicals degradation

1. Farnesyl diphosphate:Isopentenyl diphosphate farnesyl cistransferase, EC 2.5.1.-
   Isopentenyldiphosphate + Farnesyldiphosphate => PPi + H+ + trans,trans,cis-Geranylgeranyl diphosphate  (cytosol)
   Genes: bin56.fa_assembly.RAST.CDS.693 and bin56.fa_assembly.RAST.CDS.693_mRNA
Subsystem: rubber biosynthesis

1. acyl-CoA dehydrogenase (hexadecanoyl-CoA)
   NADH + H+ + (2E)-Hexadecenoyl-CoA => NAD + Palmitoyl-CoA  (cytosol)
   Genes: bin56.fa_assembly.RAST.CDS.1374_mRNA and bin56.fa_assembly.RAST.CDS.1374
Subsystem: Lipids

1. Phosphoenolpyruvate:glycerone phosphotransferase, EC 2.7.1.121
   Phosphoenolpyruvate + Glycerone <=> Pyruvate + Glycerone-phosphate  (cytosol)
   Genes: bin56.fa_assembly.RAST.CDS.468_mRNA and bin56.fa_assembly.RAST.CDS.468
Subsystem: glycerol degradation V

1. L-cysteinylglycine dipeptidase, EC 3.4.13.-, 3.4.11.2, 3.4.13.18, 3.4.11.23, 3.4.11.1
   H2O + Cys-Gly <=> Glycine + L-Cysteine  (cytosol)
   Genes: (bin56.fa_assembly.RAST.CDS.497_mRNA and bin56.fa_assembly.RAST.CDS.497) or (bin56.fa_assembly.RAST.CDS.1265_mRNA and bin56.fa_assembly.RAST.CDS.1265) or (bin56.fa_assembly.RAST.CDS.2188_mRNA and bin56.fa_assembly.RAST.CDS.2188)
2. glutathione gamma-glutamylaminopeptidase, EC 3.4.19.13, 2.3.2.2
   L-Glutamate + Cys-Gly => H2O + GSH  (cytosol)
Subsystem: Glutathione metabolism

1. rxn11040, EC 1.1.1.44, 1.1.1.343
   NAD + 6-Phospho-D-gluconate => NADH + CO2 + D-Ribulose5-phosphate  (cytosol)
   Genes: bin56.fa_assembly.RAST.CDS.1658_mRNA and bin56.fa_assembly.RAST.CDS.1658
Subsystem: heterolactic fermentation

1. 6-phospho-beta-glucosidase
   H2O + Salicin-6P => D-glucose-6-phosphate + Saligenin  (cytosol)
   Genes: bin56.fa_assembly.RAST.CDS.527_mRNA and bin56.fa_assembly.RAST.CDS.527 and bin56.fa_assembly.RAST.CDS.2661 and bin56.fa_assembly.RAST.CDS.2661_mRNA
Subsystem: Carbohydrates and related molecules

1. alanine racemase, EC 5.1.1.1
   L-Alanine <=> D-Alanine  (cytosol)
   Genes: (bin56.fa_assembly.RAST.CDS.73 and bin56.fa_assembly.RAST.CDS.73_mRNA) or (bin56.fa_assembly.RAST.CDS.642 and bin56.fa_assembly.RAST.CDS.642_mRNA and bin56.fa_assembly.RAST.CDS.978_mRNA and bin56.fa_assembly.RAST.CDS.978)
2. D-AlanineD-Alanine ligase (ADP-forming), EC 6.3.2.4
   ATP + 2 D-Alanine => ADP + Phosphate + H+ + Ala-Ala  (cytosol)
   Genes: bin56.fa_assembly.RAST.CDS.2487 and bin56.fa_assembly.RAST.CDS.2487_mRNA
Subsystem: D-Alanine metabolism

1. ATP:thiamine diphosphotransferase, EC 2.7.6.2
   ATP + Thiamin => AMP + TPP + H+  (cytosol)
   Genes: bin56.fa_assembly.RAST.CDS.238 and bin56.fa_assembly.RAST.CDS.238_mRNA
2. 1-Deoxy-D-xylulose-5-phosphate pyruvate-lyase (carboxylating), EC 2.2.1.7
   Pyruvate + H+ + Glyceraldehyde3-phosphate => CO2 + 1-deoxy-D-xylulose5-phosphate  (cytosol)
   Genes: bin56.fa_assembly.RAST.CDS.2584_mRNA and bin56.fa_assembly.RAST.CDS.2585_mRNA and bin56.fa_assembly.RAST.CDS.2585 and bin56.fa_assembly.RAST.CDS.2584
Subsystem: Thiamine metabolism

1. Acetoacetate:CoA ligase (AMP-forming), EC 6.2.1.16
   ATP + CoA + Acetoacetate => PPi + AMP + H+ + Acetoacetyl-CoA  (cytosol)
   Genes: bin56.fa_assembly.RAST.CDS.977_mRNA and bin56.fa_assembly.RAST.CDS.348_mRNA and bin56.fa_assembly.RAST.CDS.720 and bin56.fa_assembly.RAST.CDS.336_mRNA and bin56.fa_assembly.RAST.CDS.348 and bin56.fa_assembly.RAST.CDS.336 and bin56.fa_assembly.RAST.CDS.720_mRNA and bin56.fa_assembly.RAST.CDS.977
2. (R,R)-Butane-2,3-diol:NAD+ oxidoreductase, EC 1.1.1.4
   NAD + BDOH <=> NADH + H+ + (-)-acetoin  (cytosol)
   Genes: bin56.fa_assembly.RAST.CDS.1264 and bin56.fa_assembly.RAST.CDS.404_mRNA and bin56.fa_assembly.RAST.CDS.1264_mRNA and bin56.fa_assembly.RAST.CDS.404
Subsystem: Butanoate metabolism

1. L-methionine:thioredoxin-disulfide S-oxidoreductase [L-methionine (R)-S-oxide-forming], EC 1.8.4.14
   H2O + L-Methionine + trdox <=> trdrd + L-Methionine (R)-S-oxide  (cytosol)
   Genes: bin56.fa_assembly.RAST.CDS.2430_mRNA and bin56.fa_assembly.RAST.CDS.2430
Subsystem: Methionine Metabolism

1. dihydronicotinamide adenine dinucleotide-coenzyme Q reductase, EC 1.6.5.3, 1.6.5.2, 1.6.5.9
   NADH + H+ + Ubiquinone-8 => NAD + Ubiquinol-8  (cytosol)
   Genes: bin56.fa_assembly.RAST.CDS.1602_mRNA and bin56.fa_assembly.RAST.CDS.1602
Subsystem: aerobic respiration I (cytochrome c)

1. geranylgeranyl-diphosphate:isopentenyl-diphosphate transtransferase, EC 2.5.1.81
   Isopentenyldiphosphate + Geranylgeranyl diphosphate => PPi + H+ + pendp  (cytosol)
   Genes: bin56.fa_assembly.RAST.CDS.1615 and bin56.fa_assembly.RAST.CDS.1615_mRNA
Subsystem: ophiobolin F biosynthesis

1. adenosine 3',5'-bisphosphate,sulfite:oxidized-thioredoxin oxidoreductase (3'-phosphoadenosine-5'-phosphosulfate -forming), EC 1.8.4.8
   3-phosphoadenylylsulfate + trdrd => Adenosine 3-5-bisphosphate + H+ + Sulfite + trdox  (cytosol)
   Genes: bin56.fa_assembly.RAST.CDS.714 and bin56.fa_assembly.RAST.CDS.2467
Subsystem: Sulfur metabolism

1. PPTT, EC 2.5.1.33, 2.5.1.-
   Isopentenyldiphosphate + pendp => PPi + H+ + all-trans-Hexaprenyl diphosphate  (cytosol)
   Genes: bin56.fa_assembly.RAST.CDS.1615 and bin56.fa_assembly.RAST.CDS.1615_mRNA
Subsystem: Quinone Biosynthesis

1. S-methylmethionine homocysteine transmethylase, EC 2.1.1.10
   Homocysteine + S-Methyl-L-methionine <=> 2 L-Methionine + H+  (cytosol)
   Genes: bin56.fa_assembly.RAST.CDS.2401_mRNA and bin56.fa_assembly.RAST.CDS.2401
Subsystem: L-methionine salvage from L-homocysteine

1. trans-2-hexenoyl-CoA  reductase (NAD+), EC 1.3.1.44
   NADH + H+ + (2E)-Hexenoyl-CoA => NAD + Hexanoyl-CoA  (cytosol)
   Genes: bin56.fa_assembly.RAST.CDS.1374_mRNA and bin56.fa_assembly.RAST.CDS.1374
Subsystem: pyruvate fermentation to hexanol (engineered)

1. acyl-coenzyme A ligase, EC 6.2.1.3
   ATP + CoA + ocdca => PPi + AMP + H+ + strcoa  (cytosol)
   Genes: bin56.fa_assembly.RAST.CDS.977_mRNA and bin56.fa_assembly.RAST.CDS.348_mRNA and bin56.fa_assembly.RAST.CDS.720 and bin56.fa_assembly.RAST.CDS.336_mRNA and bin56.fa_assembly.RAST.CDS.348 and bin56.fa_assembly.RAST.CDS.336 and bin56.fa_assembly.RAST.CDS.720_mRNA and bin56.fa_assembly.RAST.CDS.977
2. acyl-coenzyme A ligase, EC 6.2.1.3
   ATP + CoA + Myristic acid => PPi + AMP + H+ + Myristoyl-CoA  (cytosol)
   Genes: bin56.fa_assembly.RAST.CDS.977_mRNA and bin56.fa_assembly.RAST.CDS.348_mRNA and bin56.fa_assembly.RAST.CDS.720 and bin56.fa_assembly.RAST.CDS.336_mRNA and bin56.fa_assembly.RAST.CDS.348 and bin56.fa_assembly.RAST.CDS.336 and bin56.fa_assembly.RAST.CDS.720_mRNA and bin56.fa_assembly.RAST.CDS.977
Subsystem: long-chain fatty acid activation

1. adenylate kinase (Inorganic triphosphate)
   AMP + Triphosphate <=> ADP + PPi  (cytosol)
   Genes: bin56.fa_assembly.RAST.CDS.2075_mRNA and bin56.fa_assembly.RAST.CDS.2075
Subsystem: Nucleotide Metabolism

1. 3-aminopropanal:NAD+ oxidoreductase, EC 1.2.1.19, 1.2.1.3, 1.2.1.-, 1.2.1.5
   NADH + 2 H+ + beta-Alanine <=> H2O + NAD + 3-Aminopropanal  (cytosol)
   Genes: bin56.fa_assembly.RAST.CDS.340_mRNA and bin56.fa_assembly.RAST.CDS.340
Subsystem: beta-Alanine metabolism

1. acyl-[acyl-carrier-protein] synthetase  (n-C10:0), EC 6.2.1.20
   ATP + Decanoate + ACP => PPi + AMP + H+ + Decanoyl-ACP  (cytosol)
   Genes: bin56.fa_assembly.RAST.CDS.442_mRNA and bin56.fa_assembly.RAST.CDS.2150 and bin56.fa_assembly.RAST.CDS.2150_mRNA and bin56.fa_assembly.RAST.CDS.442
Subsystem: 9-decynoate biosynthesis

1. hydrogen peroxide reductase (thioredoxin), EC 1.11.1.-
   H2O2 + trdrd => 2 H2O + trdox  (cytosol)
   Genes: bin56.fa_assembly.RAST.CDS.357 and bin56.fa_assembly.RAST.CDS.357_mRNA
Subsystem: Cofactor and Prosthetic Group Metabolism

1. ATP:Sedoheptulose 7-phosphate 1-phosphotransferase, EC 2.7.1.11
   ATP + Sedoheptulose7-phosphate => ADP + H+ + Sedoheptulose 1,7-bisphosphate  (cytosol)
   Genes: bin56.fa_assembly.RAST.CDS.2384 and bin56.fa_assembly.RAST.CDS.465 and bin56.fa_assembly.RAST.CDS.465_mRNA and bin56.fa_assembly.RAST.CDS.2384_mRNA
Subsystem: sedoheptulose bisphosphate bypass

1. D-glucose-6-phosphate:NADP+ 1-oxidoreductase, EC 1.1.1.363, 1.1.1.49
   NADP + D-glucose-6-phosphate => NADPH + H+ + 6-phospho-D-glucono-1-5-lactone  (cytosol)
   Genes: bin56.fa_assembly.RAST.CDS.1659_mRNA and bin56.fa_assembly.RAST.CDS.1659
Subsystem: pentose phosphate pathway (oxidative branch) I

1. fatty-acid--CoA ligase (octadecenoate)
   ATP + CoA + octadecenoate => PPi + AMP + Octadecenoyl-CoA  (cytosol)
   Genes: bin56.fa_assembly.RAST.CDS.977_mRNA and bin56.fa_assembly.RAST.CDS.348_mRNA and bin56.fa_assembly.RAST.CDS.720 and bin56.fa_assembly.RAST.CDS.336_mRNA and bin56.fa_assembly.RAST.CDS.348 and bin56.fa_assembly.RAST.CDS.336 and bin56.fa_assembly.RAST.CDS.720_mRNA and bin56.fa_assembly.RAST.CDS.977
Subsystem: Fatty acid activation

1. Nucleoside triphosphate pyrophosphorylase (dttp), EC 3.6.1.-
   H2O + TTP => PPi + 2 H+ + dTMP  (cytosol)
   Genes: bin56.fa_assembly.RAST.CDS.1276_mRNA and bin56.fa_assembly.RAST.CDS.1276
2. ATP aminohydrolase, EC 3.5.4.18
   H2O + ATP + H+ => NH3 + ITP  (cytosol)
Subsystem: Nucleotide Salvage Pathway

1. [c0], EC 1.2.7.4
   H2O + CO + 2 Oxidizedferredoxin <=> CO2 + 3 H+ + 2 Reducedferredoxin  (cytosol)
   Genes: bin56.fa_assembly.RAST.CDS.447 and bin56.fa_assembly.RAST.CDS.447_mRNA
Subsystem: reductive acetyl coenzyme A pathway I (homoacetogenic bacteria)

1. (R)-2,3-Dihydroxy-3-methylbutanoate:NADP+ oxidoreductase (isomerizing), EC 1.1.1.86
   NADP + (2R)-2,3-dihydroxy-3-methylbutanoate <=> NADPH + H+ + (2S)-2-hydroxy-2-methyl-3-oxobutanoate  (cytosol)
   Genes: bin56.fa_assembly.RAST.CDS.1737 and bin56.fa_assembly.RAST.CDS.1737_mRNA
Subsystem: superpathway of branched chain amino acid biosynthesis

1. F(1)-ATPase, EC 3.6.3.14, 7.1.2.2
   ADP [cytosol] + Phosphate [cytosol] + 4 H+ [extracellular space] <=> H2O [cytosol] + ATP [cytosol] + 3 H+ [cytosol]
   Genes: bin56.fa_assembly.RAST.CDS.2395 and bin56.fa_assembly.RAST.CDS.2395_mRNA
Subsystem: ATP biosynthesis

1. adenylyltransferase and sulfurtransferase MOCS3, EC 2.7.7.80
   PPi + Carboxyadenylated-MPT-synthases => ATP + MPT-Synthases [c0]  (cytosol)
   Genes: bin56.fa_assembly.RAST.CDS.1906 and bin56.fa_assembly.RAST.CDS.1906_mRNA
Subsystem: molybdenum cofactor biosynthesis

1. [c0], EC 1.17.7.3
   H2O + 1-Hydroxy-2-methyl-2-butenyl 4-diphosphate + Oxidized-flavodoxins <=> 2 H+ + 2-C-methyl-D-erythritol2-4-cyclodiphosphate + Reduced-flavodoxins  (cytosol)
   Genes: bin56.fa_assembly.RAST.CDS.2782_mRNA and bin56.fa_assembly.RAST.CDS.2782
Subsystem: methylerythritol phosphate pathway I

1. UDP-2-acetamido-2,6-dideoxy-beta-L-talose 2-epimerase, EC 5.1.3.28
   UDP-2-acetamido-2,6-dideoxy-beta-L-talose <=> UDP-2-acetamido-2,6-dideoxy-L-galactose(2-)  (cytosol)
   Genes: bin56.fa_assembly.RAST.CDS.2811 and bin56.fa_assembly.RAST.CDS.2811_mRNA
Subsystem: UDP-N-acetyl-beta-L-fucosamine biosynthesis

1. RXN-3443, EC 1.2.1.3
   H2O + NAD + Glyceraldehyde3-phosphate => NADH + 2 H+ + 3-Phosphoglycerate  (cytosol)
   Genes: bin56.fa_assembly.RAST.CDS.340_mRNA and bin56.fa_assembly.RAST.CDS.340
Subsystem: Entner-Doudoroff pathway III (semi-phosphorylative)

1. NADPH-thioredoxin reductase, EC 1.8.1.9
   NADP + Red-Thioredoxin <=> NADPH + H+ + Ox-Thioredoxin  (cytosol)
   Genes: bin56.fa_assembly.RAST.CDS.2140_mRNA and bin56.fa_assembly.RAST.CDS.2140
Subsystem: thioredoxin pathway

1. [c0]
   C15812 + Adenylated-ThiS-Proteins + 2 Reducedferredoxin => AMP + Sulfur-Carrier-Proteins-ThiI + C-terminal Gly-NH-CH(2)-C(O)SH residue + 2 Oxidizedferredoxin  (cytosol)
   Genes: bin56.fa_assembly.RAST.CDS.2254 and bin56.fa_assembly.RAST.CDS.2254_mRNA
Subsystem: thiazole biosynthesis I (facultative anaerobic bacteria)

1. maltodextrin phosphorylase, EC 2.4.1.1
   Phosphate + Maltotetraose <=> Glucose-1-phosphate + Amylotriose  (cytosol)
   Genes: bin56.fa_assembly.RAST.CDS.204 and bin56.fa_assembly.RAST.CDS.204_mRNA
Subsystem: glycogen degradation I

1. cysteine:[ThiI sulfur-carrier protein]-L-cysteine sulfurtransferase desulfurase
   L-Cysteine + Sulfur-Carrier-Proteins-ThiI => L-Alanine + C15812  (cytosol)
   Genes: bin56.fa_assembly.RAST.CDS.1137 and bin56.fa_assembly.RAST.CDS.1137_mRNA
Subsystem: thiazole component of thiamine diphosphate biosynthesis I

1. rxn02989
   2-Amino-3-carboxymuconate semialdehyde => H2O + Quinolinate  (cytosol)
Subsystem: Tryptophan metabolism

1. L-2-amino-3-oxobutanoate decarboxylation (spontaneous)
   H+ + L-2-Amino-acetoacetate => CO2 + Aminoacetone  (cytosol)
Subsystem: aminopropanol phosphate biosynthesis II

1. RXN-8243
   H2O2 + 2-Oxo-6-aminocaproate => H2O + CO2 + 5-Aminopentanoate  (cytosol)
Subsystem: L-lysine degradation VII

1. CoA transporter
   CoA [extracellular space] => CoA [cytosol]
Subsystem: Transport, Nuclear

1. D-arabinose-5-phosphate aldose-ketose-isomerase, EC 5.3.1.13
   D-Ribulose5-phosphate => D-Arabinose5-phosphate  (cytosol)
Subsystem: superpathway of (Kdo)2-lipid A biosynthesis

1. Fatty acid oxidation (n-C16:1)
   7 NADH + PPi + AMP + 8 Acetyl-CoA + 2 H+ + 6 FADH2 => 7 H2O + ATP + 7 NAD + 8 CoA + 6 FAD + hexadecenoate  (cytosol)
2. fatty acid synthase (n-C18:0)
   2 NADPH + 3 H+ + Malonyl-CoA + Palmitate => H2O + 2 NADP + CoA + CO2 + ocdca  (cytosol)
Subsystem: Fatty Acid Metabolism

1. fumarate reductase, EC 1.3.99.1
   Fumarate + 2-Demethylmenaquinol 8 => Succinate + 2-Demethylmenaquinone 8  (cytosol)
Subsystem: Citric Acid Cycle